# Degradation of aromatic compounds - Streptococcus equi subsp. zooepidemicus ATCC 35246
KEGG pathway sezo01220
Organism: Streptococcus equi subsp. zooepidemicus ATCC 35246 (Prokaryotes > Bacteria > Bacilli > Streptococcus)
Derived from the reference map by orthology, which does not show that the pathway is active here.
Class: Pathway map

## Reactions
  2-Hydroxymuconate <=> gamma-Oxalocrotonate (R03966, EC 5.3.2.6). Catalysed by 4-oxalocrotonate tautomerase: SeseC_01359.
  Acetaldehyde => Acetyl-CoA. Acetaldehyde + CoA + NAD+ <=> Acetyl-CoA + NADH + H+ (R00228, EC 1.2.1.10). Catalysed by acetaldehyde dehydrogenase / alcohol dehydrogenase: adhE (SeseC_00051).
  2-Hydroxy-5-methyl-cis,cis-muconate <=> 2-Oxo-5-methyl-cis-muconate (R05389, EC 5.3.2.6). Catalysed by 4-oxalocrotonate tautomerase: SeseC_01359.
  epsilon-Caprolactone => 6-Hydroxyhexanoic acid. epsilon-Caprolactone + H2O <=> 6-Hydroxyhexanoic acid (R03751, EC 3.1.1.83). Catalysed by epsilon-lactone hydrolase: SeseC_00535.
  (4R,7R)-4-Isopropenyl-7-methyl-2-oxo-oxepanone => (3R)-6-Hydroxy-3-isopropenyl-heptanoate. (4R,7R)-4-Isopropenyl-7-methyl-2-oxo-oxepanone + H2O <=> (3R)-6-Hydroxy-3-isopropenyl-heptanoate (R06390, EC 3.1.1.83). Catalysed by epsilon-lactone hydrolase: SeseC_00535.
  1-Hydroxymethylnaphthalene => 1-Naphthaldehyde. 1-Hydroxymethylnaphthalene + NAD+ <=> 1-Naphthaldehyde + NADH + H+ (R06917, EC 1.1.1.1). Catalysed by acetaldehyde dehydrogenase / alcohol dehydrogenase: adhE; alcohol dehydrogenase, propanol-preferring: adhP (SeseC_00054).
  (2-Naphthyl)methanol => 2-Naphthaldehyde. (2-Naphthyl)methanol + NAD+ <=> 2-Naphthaldehyde + NADH + H+ (R06927, EC 1.1.1.1). Catalysed by acetaldehyde dehydrogenase / alcohol dehydrogenase: adhE; alcohol dehydrogenase, propanol-preferring: adhP.
